Cardiolipin Biosynthesis CL(a-13:0/a-15:0/i-17:0/i-19:0) (SMP0044177, PW045081)

Organism: Homo sapiens
Category: Disease

Summary:
Cardiolipin (CL) is an important component of the inner mitochondrial membrane where it constitutes about 20% of the total lipid composition. It is essential for the optimal function of numerous enzymes that are involved in mitochondrial energy metabolism. (Wikipedia) Cardiolipin biosynthesis occurs mainly in the mitochondria, but there also exists an alternative synthesis route for CDP-diacylglycerol that takes place in the endoplasmic reticulum. This second route may supplement this pathway. All membrane-localized enzymes are coloured dark green in the image. First, dihydroxyacetone phosphate (or glycerone phosphate) from glycolysis is used by the cytosolic enzyme glycerol-3-phosphate dehydrogenase [NAD(+)] to synthesize sn-glycerol 3-phosphate. Second, the mitochondrial outer membrane enzyme glycerol-3-phosphate acyltransferase esterifies an acyl-group to the sn-1 position of sn-glycerol 3-phosphate to form 1-acyl-sn-glycerol 3-phosphate (lysophosphatidic acid or LPA). Third, the enzyme 1-acyl-sn-glycerol-3-phosphate acyltransferase converts LPA into phosphatidic acid (PA or 1,2-diacyl-sn-glycerol 3-phosphate) by esterifying an acyl-group to the sn-2 position of the glycerol backbone. PA is then transferred to the inner mitochondrial membrane to continue cardiolipin synthesis. Fourth, magnesium-dependent phosphatidate cytidylyltransferase catalyzes the conversion of PA into CDP-diacylglycerol. Fifth, CDP-diacylglycerol--glycerol-3-phosphate 3-phosphatidyltransferase synthesizes phosphatidylglycerophosphate (PGP). Sixth, phosphatidylglycerophosphatase and protein-tyrosine phosphatase dephosphorylates PGP to form phosphatidylglycerol (PG). Last, cardiolipin synthase catalyzes the synthesis of cardiolipin by transferring a phosphatidyl group from a second CDP-diacylglycerol to PG. It requires a divalent metal cation cofactor. Newly synthesized cardiolipins undergo remodeling, a process carried out by the enzyme tafazzin. A mutated tafazzin gene disrupts this post-synthetic remodeling and causes Barth syndrome (BTHS), an X-linked human disease (PMID: 16973164). BTHS patients seem to lack acyl specificity and consequently, many potential cardiolipin species can exist (PMID: 16226238).

Proteins:
Phosphatidate cytidylyltransferase 2 (CDS2, O95674); Cardiolipin synthase (CRLS1, Q9UJA2); CDP-diacylglycerol--glycerol-3-phosphate 3-phosphatidyltransferase, mitochondrial (PGS1, Q32NB8); Glycerol-3-phosphate acyltransferase 1, mitochondrial (GPAM, Q9HCL2); Glycerol-3-phosphate dehydrogenase [NAD(+)], cytoplasmic (GPD1, P21695); Phosphatidylglycerophosphatase and protein-tyrosine phosphatase 1 (PTPMT1, Q8WUK0); 1-acyl-sn-glycerol-3-phosphate acyltransferase epsilon (AGPAT5, Q9NUQ2)

Metabolites:
Anteisopentadecanoyl-CoA; Anteisotridecanoyl-CoA; CDP-DG(a-13:0/a-15:0); CDP-DG(i-17:0/i-19:0); CL(a-13:0/a-15:0/i-17:0/i-19:0); Coenzyme A; Cytidine monophosphate; Cytidine triphosphate; Dihydroxyacetone phosphate; Glycerol 3-phosphate; Hydrogen Ion; LPA(a-13:0/0:0); NAD; NADH; PA(a-13:0/a-15:0); PG(a-13:0/a-15:0); PGP(a-13:0/a-15:0); Phosphate; Pyrophosphate; Water

Reactions:
1. NADH + Dihydroxyacetone phosphate + Hydrogen Ion => NAD + Glycerol 3-phosphate; catalyst: Glycerol-3-phosphate dehydrogenase [NAD(+)], cytoplasmic (GPD1)
2. Anteisotridecanoyl-CoA + Glycerol 3-phosphate => Coenzyme A + LPA(a-13:0/0:0); catalyst: Glycerol-3-phosphate acyltransferase 1, mitochondrial (GPAM)
3. Anteisopentadecanoyl-CoA + LPA(a-13:0/0:0) => Coenzyme A + PA(a-13:0/a-15:0); catalyst: 1-acyl-sn-glycerol-3-phosphate acyltransferase epsilon (AGPAT5)
4. Cytidine triphosphate + PA(a-13:0/a-15:0) => CDP-DG(a-13:0/a-15:0) + Pyrophosphate; catalyst: Phosphatidate cytidylyltransferase 2 (CDS2); EC 2.7.7.41
5. CDP-DG(a-13:0/a-15:0) + Glycerol 3-phosphate => Cytidine monophosphate + PGP(a-13:0/a-15:0); catalyst: CDP-diacylglycerol--glycerol-3-phosphate 3-phosphatidyltransferase, mitochondrial (PGS1); EC 2.7.8.5
6. Water + PGP(a-13:0/a-15:0) => PG(a-13:0/a-15:0) + Phosphate; catalyst: Phosphatidylglycerophosphatase and protein-tyrosine phosphatase 1 (PTPMT1)
7. PG(a-13:0/a-15:0) + CDP-DG(i-17:0/i-19:0) => Cytidine monophosphate + CL(a-13:0/a-15:0/i-17:0/i-19:0); catalyst: Cardiolipin synthase (CRLS1)

Linked pathways:
Glycolysis via Dihydroxyacetone phosphate

References:
PMID 16678169, PMID 21173190, PMID 22409430, PMID 18238778, PMID 16460752, PMID 24549054, PMID 7772607, PMID 14702039, PMID 17974005